A KEGG organism pathway
Organism: Mycobacterium tuberculosis variant bovis BCG Mexico (Prokaryotes > Bacteria > Actinomycetota > Mycobacterium)
Projected from a reference pathway through KEGG orthologs, so not all of it need apply to this organism.

Reactions:
  1,2-Diacyl-sn-glycerol => Phosphatidate. ATP + 1,2-Diacyl-sn-glycerol <=> ADP + Phosphatidate (R02240, EC 2.7.1.107). Catalysed by diacylglycerol kinase (ATP): BCGMEX_2258.
  Phosphatidylcholine => Choline phosphate + 1,2-Diacyl-sn-glycerol. Phosphatidylcholine + H2O <=> 1,2-Diacyl-sn-glycerol + Choline phosphate (R01312, EC 3.1.4.3). Catalysed by phospholipase C: plcD (BCGMEX_1766c).
  sn-Glycerol 3-phosphate <=> Glycerone phosphate. sn-Glycerol 3-phosphate + NAD+ <=> Glycerone phosphate + NADH + H+ (R00842, EC 1.1.1.94). Catalysed by glycerol-3-phosphate dehydrogenase (NAD(P)+): gpdA1 (BCGMEX_0580c), gpsA (BCGMEX_2999c).
  1-Acyl-sn-glycerol 3-phosphate => Phosphatidate. Phosphatidate + CoA <=> 1-Acyl-sn-glycerol 3-phosphate + Acyl-CoA (R02241, EC 2.3.1.51). Catalysed by 1-acyl-sn-glycerol-3-phosphate acyltransferase: BCGMEX_2184c.
  sn-Glycerol 3-phosphate <=> Glycerone phosphate. sn-Glycerol 3-phosphate + NADP+ <=> Glycerone phosphate + NADPH + H+ (R00844, EC 1.1.1.94). Catalysed by glycerol-3-phosphate dehydrogenase (NAD(P)+): gpdA1, gpsA.
  sn-Glycerol 3-phosphate <=> Glycerone phosphate. sn-Glycerol 3-phosphate + FAD <=> Glycerone phosphate + FADH2 (R00848, EC 1.1.5.3). Catalysed by glycerol-3-phosphate dehydrogenase: glpD1 (BCGMEX_2255c), glpD2_1 (BCGMEX_3329c), glpD2_2 (BCGMEX_3364c).
  sn-Glycerol 3-phosphate => 1-Acyl-sn-glycerol 3-phosphate. sn-Glycerol 3-phosphate + Acyl-CoA <=> 1-Acyl-sn-glycerol 3-phosphate + CoA (R00851, EC 2.3.1.15). Catalysed by glycerol-3-phosphate O-acyltransferase: plsB1 (BCGMEX_1575), plsB2 (BCGMEX_2491c).
  Phosphatidylethanolamine => Ethanolamine phosphate + 1,2-Diacyl-sn-glycerol. Phosphatidylethanolamine + H2O <=> 1,2-Diacyl-sn-glycerol + Ethanolamine phosphate (R02052, EC 3.1.4.3). Catalysed by phospholipase C: plcD.
  Phosphatidylglycerol => 1,2-Diacyl-sn-glycerol + 1,2-Diacyl-sn-glycerol. Phosphatidylglycerol + H2O <=> 1,2-Diacyl-sn-glycerol + sn-Glycerol 3-phosphate (R02027, EC 3.1.4.3). Catalysed by phospholipase C: plcD.

Name of this pathway: Glycerophospholipid metabolism - Mycobacterium tuberculosis variant bovis BCG Mexico
KEGG pathway mbm00564
Class: Metabolism > Lipid metabolism

Modules complete in this genome:
  Phosphatidylethanolamine (PE) biosynthesis, PA => PS => PE (M00093)
